One subsystem of Sco4, a genome-scale metabolic model of Streptomyces coelicolor A3(2): 1 reaction.

reaction | equation | compartment | EC | gene rule | PMID
RXN-12943 | H+ + dTDP-2,6-dideoxy-D-glycero-hex-2-enos-4-ulose → dTDP-3,4-didehydro-2,6-dideoxy-alpha-D-glucose | cytoplasm | - | - | 15870344

Subsystem: dTDP-beta-L-digitoxose biosynthesis;dTDP-D-forosamine biosynthesis;dTDP-D-olivose, dTDP-D-oliose and dTDP-D-mycarose biosynthesis;dTDP-L-olivose biosynthesis;dTDP-L-megosamine biosynthesis;dTDP-beta-L-4-epi-vancosamine biosynthesis